Pseudomonas putida KT2440 (matthiaskoenig/cy3sbml): Exchange and demand reactions
Organism: Pseudomonas putida KT2440
107 reactions.

Boundary reactions, extracellular space, leaves the system: Citrate; Choline sulfate; 2-Dehydro-3-deoxy-D-gluconate; 2-Dehydro-D-gluconate; 3,4-Dihydroxybenzoate; 3,4-Dihydroxy-trans-cinnamate; 3-Oxoadipate; 4-Aminobutanoate; 4-Hydroxybenzoate; Trans 4 Hydroxycinnamate; Acetate; Cis-Aconitate; 2-Oxoglutarate; L-Alanine; L-Arginine; L-Aspartate; Benzoate; Catechol; Choline; Coniferol; L-Carnitine; L-Cysteine; Decanoate (n-C10:0); Dodecanoate (n-C12:0); Ethanesulfonate; Ferulate; D-Fructose; Fumarate; Gallic acid; D-Gluconate; L-Glutamate; Glycine; D-Glyceraldehyde; Glycine betaine; Glycerol; Glycolate; Hexadecanoate (n-C16:0); L-Histidine; Hexanoate (n-C6:0); Isocitrate; L-Isoleucine; Isethionic acid; D-Lactate; L-Lactate; L-Leucine; L-Lysine; M-Xylene; L-Malate; L-Methionine; Methanesulfonate; Nicotinate; Nickel; Nitrite; Octanoate (n-C8:0); Ornithine; P-methyltoluene; Phenylacetic acid; Pentanesulfonate; L-Phenylalanine; L-Proline; Putrescine; Quinate; D-Ribose; L-Serine; Spermidine; Succinate; Taurine; L-Threonine; Toluene; Thiosulfate; Tetradecanoate (n-C14:0); L-Tyrosine; L-Valine; Vanillin; Vanillate.
Boundary reactions, extracellular space, both ways: CO2; Co2+; Fe2+; D-Glucose; H2; H2O; H+; Bicarbonate; Sodium; Ammonium; O2; Phosphate; Sulfate.
Boundary reactions, cytosol, leaves the system: Aminoacetaldehyde; C10:0-Medium-chain length Polyhydroxyalkanoate.; C12:0-Medium-chain length Polyhydroxyalkanoate.; C12:1-Medium-chain length Polyhydroxyalkanoate.; C14:0-Medium-chain length Polyhydroxyalkanoate.; C14:1-Medium-chain length Polyhydroxyalkanoate.; C6:0-Medium-chain length Polyhydroxyalkanoate; C8:0-Medium-chain length Polyhydroxyalkanoate.; 5'-Deoxyadenosine; Formaldehyde; Medium-chain length Polyhydroxyalkanoate (Total); Pentanal.
Boundary reactions, cytosol, both ways: 5-Methyltetrahydropteroyltri-L-glutamate; DNA 5-methylcytosine; DNA; Medium-chain length Polyhydroxyalkanoate growing.; Pyrroloquinoline-quinone; Reduced pyrroloquinoline-quinone; Tetrahydropteroyltri-L-glutamate.